Pathway: Methane metabolism - Paenibacillus sp. YPG26
KEGG pathway payg00680
Organism: Paenibacillus sp. YPG26 (Prokaryotes > Bacteria > Bacilli > Paenibacillus)
Derived from the reference map by orthology, which does not show that the pathway is active here.
Only part of this genome's gene assignments is listed here.
Class: Metabolism > Energy metabolism

## Serine biosynthesis, glycerate-3P => serine (module M00020, complete in this genome)
(1) 3-Phospho-D-glycerate => 3-Phosphonooxypyruvate. 3-Phospho-D-glycerate + NAD+ <=> 3-Phosphonooxypyruvate + NADH + H+ (R01513, EC 1.1.1.95). Catalysed by D-3-phosphoglycerate dehydrogenase / 2-oxoglutarate reductase: serA (LDO05_08305).
(2) 3-Phosphonooxypyruvate => O-Phospho-L-serine. O-Phospho-L-serine + 2-Oxoglutarate <=> 3-Phosphonooxypyruvate + L-Glutamate (R04173, EC 2.6.1.52). Catalysed by phosphoserine aminotransferase: serC (LDO05_14155).
(3) O-Phospho-L-serine => L-Serine. O-Phospho-L-serine + H2O <=> L-Serine + Orthophosphate (R00582, EC 3.1.3.3). Catalysed by phosphoserine phosphatase: LDO05_09140.

## Formaldehyde assimilation, ribulose monophosphate pathway (module M00345, partly present)
(1) D-Ribulose 5-phosphate + Formaldehyde => D-arabino-Hex-3-ulose 6-phosphate. Reaction R05338.
(2) D-arabino-Hex-3-ulose 6-phosphate => D-Fructose 6-phosphate. Reaction R05339.
(3) D-Fructose 6-phosphate => D-Fructose 1,6-bisphosphate. ATP + D-Fructose 6-phosphate <=> ADP + D-Fructose 1,6-bisphosphate (R00756, EC 2.7.1.11). Catalysed by 6-phosphofructokinase 1: pfkA (LDO05_13010).
(4) D-Fructose 1,6-bisphosphate <=> D-Glyceraldehyde 3-phosphate. D-Fructose 1,6-bisphosphate <=> Glycerone phosphate + D-Glyceraldehyde 3-phosphate (R01068, EC 4.1.2.13). Catalysed by fructose-bisphosphate aldolase, class II: fba (LDO05_00845).

## Further reactions
2-Phospho-D-glycerate <=> Phosphoenolpyruvate. 2-Phospho-D-glycerate <=> Phosphoenolpyruvate + H2O (R00658, EC 4.2.1.11). Catalysed by enolase 1/2/3: eno (LDO05_01240).
Phosphoenolpyruvate => Oxaloacetate. Orthophosphate + Oxaloacetate <=> H2O + Phosphoenolpyruvate + CO2 (R00345, EC 4.1.1.31). Catalysed by phosphoenolpyruvate carboxylase: ppc (LDO05_15800).
Oxaloacetate => (S)-Malate. (S)-Malate + NAD+ <=> Oxaloacetate + NADH + H+ (R00342, EC 1.1.1.37). Catalysed by malate dehydrogenase: mdh (LDO05_13740).
Acetate <=> Acetyl-CoA. ATP + Acetate + CoA <=> AMP + Diphosphate + Acetyl-CoA (R00235, EC 6.2.1.1). Catalysed by acetyl-CoA synthetase: acsA (LDO05_07415).
(2R)-3-Sulfolactate => 3-Sulfopyruvate. (2R)-3-Sulfolactate + NAD+ <=> 3-Sulfopyruvate + NADH + H+ (R07136, EC 1.1.1.37). Catalysed by malate dehydrogenase: mdh.
2-Phospho-D-glycerate <=> 3-Phospho-D-glycerate (R01518, EC 5.4.2.12). Catalysed by 2,3-bisphosphoglycerate-independent phosphoglycerate mutase: gpmI (LDO05_01235).
S-(Hydroxymethyl)glutathione => S-Formylglutathione. S-(Hydroxymethyl)glutathione + NAD+ <=> S-Formylglutathione + NADH + H+ (R06983, EC 1.1.1.284). Catalysed by S-(hydroxymethyl)glutathione dehydrogenase / alcohol dehydrogenase: LDO05_09705.

## Modules complete in this genome
Serine biosynthesis, glycerate-3P => serine (M00020)
